Propanoate metabolism in Listeria monocytogenes La111
Subsystem of Path2Models BMID000000142253, a genome-scale metabolic model of Listeria monocytogenes La111. It holds 19 reactions and 22 genes.
The model assigns no subsystems; reactions are grouped by the KEGG pathway of their KEGG reaction, so a group may be only a fragment of its pathway. Arrows are two-way because the pipeline did not curate directions.

- CoA + acetoacetyl-CoA(4-) ⇌ 2 acetyl-CoA(4-) in the intracellular. Acetyl-CoA:acetyl-CoA C-acetyltransferase (EC 2.3.1.16, 2.3.1.9), encoded by BN418_1660.
- CoA + 3-oxopropanoate + NAD(+) ⇌ NADH(2-) + CO(2) + acetyl-CoA(4-) in the intracellular. 3-Oxopropanoate:NAD+ oxidoreductase (decarboxylating, CoA-acetylating) (EC 1.2.1.-, 1.2.1.18, 1.2.1.27), encoded by BN418_0434.
- CO(2) + acetyl-CoA(4-) + NADPH ⇌ CoA + 3-oxopropanoate + NADP(+) in the intracellular. 3-Oxopropanoate:NADP+ oxidoreductase (decarboxylating, CoA-acetylating) (EC 1.2.1.-, 1.2.1.18), encoded by BN418_0434.
- H(+) + malonyl-CoA(5-) + NADPH ⇌ CoA + 3-oxopropanoate + NADP(+) in the intracellular. 3-oxopropanoate:NADP+ oxidoreductase (CoA-malonylating) (EC 1.2.1.-, 1.2.1.18, 1.2.1.75), encoded by BN418_0434.
- acetate + propionyl-CoA(4-) ⇌ acetyl-CoA(4-) + propionate in the intracellular. Acetyl-CoA:propanoate CoA-transferase (EC 2.8.3.1), encoded by BN418_2618.
- H(+) + malonyl-CoA(5-) + ADP + phosphate ⇌ acetyl-CoA(4-) + ATP + bicarbonate in the intracellular. Acetyl-CoA:carbon-dioxide ligase (ADP-forming) (EC 6.4.1.2), encoded by BN418_1595 or BN418_1596 or BN418_1840 or BN418_1842.
- H(+) + ATP + propionate ⇌ diphosphate(3-) + propanoyl-AMP(1-) in the intracellular. ATP:propanoate adenylyltransferase (EC 2.8.3.1, 6.2.1.1, 6.2.1.17), encoded by BN418_3217.
- H(+) + AMP + propionyl-CoA(4-) ⇌ CoA + propanoyl-AMP(1-) in the intracellular. Propionyladenylate:CoA propionyltransferase (EC 6.2.1.1, 6.2.1.17), encoded by BN418_3217.
- ATP + propionate ⇌ propanoyl phosphate + ADP in the intracellular. ATP:propanoate phosphotransferase (EC 2.7.2.1, 2.7.2.15), encoded by BN418_1371.
- CoA + propanoyl phosphate ⇌ propionyl-CoA(4-) + phosphate in the intracellular. propanoyl-CoA:phosphate propanoyltransferase (EC 2.3.1.8, 2.3.1.n10), encoded by BN418_2530 or BN418_1361.
- CoA + NAD(+) + (S)-methylmalonate semialdehyde ⇌ NADH(2-) + CO(2) + propionyl-CoA(4-) in the intracellular. (S)-Methylmalonate semialdehyde:NAD+ oxidoreductase (CoA-propanoylating) (EC 1.2.1.27), encoded by BN418_0434.
- H(+) + NADH(2-) + propanal ⇌ propan-1-ol + NAD(+) in the intracellular. Propane-1,3-diol:NAD+ 1-oxidoreductase (EC 1.1.1.1, 1.1.1.202), encoded by BN418_1368.
- H(+) + NADH(2-) + propionyl-CoA(4-) ⇌ CoA + NAD(+) + propanal in the intracellular. propanal:NAD+ oxidoreductase (CoA-acylating) (EC 1.2.1.10, 1.2.1.27), encoded by BN418_1367.
- H(+) + NADH(2-) + (R)-methylmalonyl-CoA(5-) ⇌ CoA + NAD(+) + (S)-methylmalonate semialdehyde in the intracellular. 3-Oxopropanoate:NAD+ oxidoreductase (decarboxylating, CoA-acetylating) (EC 1.2.1.18), encoded by BN418_0434.
- H(+) + NADH(2-) + 2-oxobutanoate ⇌ 2-hydroxybutyrate + NAD(+) in the intracellular. 2-Hydroxybutyrate:NAD+ oxidoreductase (EC 1.1.1.27), encoded by BN418_0221 or BN418_1797 or BN418_1973.
- H2O + propanal ⇌ propane-1,2-diol in the intracellular. propane-1,2-diol hydro-lyase (EC 4.2.1.28), encoded by BN418_1353 or BN418_1354 or BN418_1355.
- formate + propionyl-CoA(4-) ⇌ CoA + 2-oxobutanoate in the intracellular. propanoyl-CoA:formate C-propanoyltransferase (EC 2.3.1.54), encoded by BN418_1652 or BN418_2302.
- (S)-lactate + propionyl-CoA(4-) ⇌ lactoyl-CoA(4-) + propionate in the intracellular. lactoyl-CoA:propanoate CoA-transferase (EC 2.8.3.1), encoded by BN418_2618.
- methylglyoxal + phosphate ⇌ glycerone phosphate in the intracellular. glycerone-phosphate phosphate-lyase (methylglyoxal-forming) (EC 4.2.3.3), encoded by BN418_2288.

Genes: BN418_1660, BN418_0434, BN418_1353, BN418_1354, BN418_1355, BN418_1368, BN418_1367, BN418_2288, BN418_2618, BN418_1595, BN418_1596, BN418_1840, BN418_1842, BN418_2530, BN418_1361, BN418_1652, BN418_2302, BN418_3217, BN418_1371, BN418_0221, BN418_1797, BN418_1973